Tropane, piperidine and pyridine alkaloid biosynthesis in Methanospirillum hungatei JF-1 (strain ATCC 27890 / DSM 864 / NBRC 100397 / JF-1)
Subsystem of Path2Models BMID000000140674, a genome-scale metabolic model of Methanospirillum hungatei JF-1 (strain ATCC 27890 / DSM 864 / NBRC 100397 / JF-1). It holds 2 reactions and 4 genes.
The model assigns no subsystems; reactions are grouped by the KEGG pathway of their KEGG reaction, so a group may be only a fragment of its pathway. Arrows are two-way because the pipeline did not curate directions.

1. L-Phenylalanine:2-oxoglutarate aminotransferase, EC 2.6.1.1, 2.6.1.24, 2.6.1.42, 2.6.1.5, 2.6.1.57, 2.6.1.58, 2.6.1.60, 2.6.1.7, 2.6.1.9
   2-oxoglutarate + L-phenylalanine <=> keto-phenylpyruvate + L-glutamate  (intracellular)
   Genes: hisC or MHUN_RS04760 or MHUN_RS12905 or MetaCyc_GH0L_2511_MONOMER

2. L-phenylalanine:pyruvate aminotransferase, EC 2.6.1.58
   pyruvate + L-phenylalanine <=> keto-phenylpyruvate + L-alanine zwitterion  (intracellular)
   Genes: MHUN_RS04760 or MHUN_RS12905 or hisC